Glutamate metabolism in an organism or community that the file does not name
Subsystem of Dyella79_base (Unsaif/metabolic_modelling_advancements), a genome-scale metabolic model of an organism or community that the file does not name. It holds 5 reactions and 6 genes.
The model file names no subsystems; reactions are grouped by the subsystem or pathway that their identifiers have in BiGG, VMH, KEGG or MetaCyc, so a group may be only a fragment of its pathway.

reaction | equation | compartment | EC | gene rule | PMID
GLNS: Glutamine synthetase | ATP + L-Glutamate + Ammonium -> ADP + L-Glutamine + H+ + Phosphate | cytosol | 6.3.1.2 | WP_026634628.1 | -
GLUN: Glutaminase | L-Glutamine + H2O -> L-Glutamate + Ammonium | cytosol | 6.3.5.5 | WP_026636282.1 | -
GLUDC: Glutamate Decarboxylase | L-Glutamate + H+ -> 4-Aminobutanoate + CO2 | cytosol | 4.1.1.15 | WP_026634607.1 | -
GLUDxi: Glutamate dehydrogenase  NAD | L-Glutamate + H2O + NAD+ -> 2-Oxoglutarate + H+ + NADH + Ammonium | cytosol | 1.4.1.4 | WP_026633298.1 | -
GLUSy: Glutamate synthase (NADPH) | 2-Oxoglutarate + L-Glutamine + H+ + NADPH -> 2 L-Glutamate + NADP+ | cytosol | 1.4.1.13 | WP_026634988.1 and WP_026634989.1 | -

Genes: WP_026634628.1, WP_026634607.1, WP_026633298.1, WP_026636282.1, WP_026634988.1, WP_026634989.1